Riboflavin metabolism in Sphaerochaeta pleomorpha str. Grapes
Subsystem of KBase model GCF_000236685.1, a genome-scale metabolic model of Sphaerochaeta pleomorpha str. Grapes. It holds 9 reactions and 1 gene.
The model file names no subsystems; reactions are grouped by the subsystem or pathway that their identifiers have in BiGG, VMH, KEGG or MetaCyc, so a group may be only a fragment of its pathway.

1. GTP 7,8-8,9-dihydrolase (diphosphate-forming) (rxn00300_c0), EC 3.5.4.25
   3 H2O + GTP -> PPi + Formate + 3 H+ + 2,5-Diamino-6-(5'-phosphoribosylamino)-4-pyrimidineone  (cytosol)

2. 2,5-Diamino-6-hydroxy-4-(5-phosphoribosylamino)-pyrimidine 2-aminohydrolase (rxn02475_c0), EC 3.5.4.26
   H2O + H+ + 2,5-Diamino-6-(5'-phosphoribosylamino)-4-pyrimidineone -> NH3 + 5-Amino-6--5-phosphoribosylaminouracil  (cytosol)

3. 5-amino-6-(5-phosphoribitylamino)uracil:NADP+ 1'-oxidoreductase (rxn02474_c0), EC 1.1.1.193
   NADPH + H+ + 5-Amino-6--5-phosphoribosylaminouracil -> NADP + 5-Amino-6--5-phosphoribitylaminouracil  (cytosol)

4. pyrimidine phosphatase (rxn05039_c0), EC 3.1.3.-, 3.1.3.104
   H2O + 5-Amino-6--5-phosphoribitylaminouracil -> Phosphate + 4--1-D-Ribitylamino-5-aminouracil  (cytosol)

5. 5-amino-6-(D-ribitylamino)uracil butanedionetransferase (rxn03080_c0), EC 2.5.1.78
   4--1-D-Ribitylamino-5-aminouracil + 3-4-dihydroxy-2-butanone4-phosphate -> 2 H2O + Phosphate + H+ + 6-7-Dimethyl-8--1-D-ribityllumazine  (cytosol)

6. 6,7-Dimethyl-8-(1-D-ribityl)lumazine:6,7-dimethyl-8-(1-D-ribityl)lumazine 2,3-butanediyltransferase (rxn00048_c0), EC 2.5.1.9
   H+ + 2 6-7-Dimethyl-8--1-D-ribityllumazine -> Riboflavin + 4--1-D-Ribitylamino-5-aminouracil  (cytosol)

7. ATP:riboflavin 5'-phosphotransferase (rxn00392_c0), EC 2.7.1.26
   ATP + Riboflavin <-> ADP + FMN + H+  (cytosol)
   Genes: SPIGRAPES_RS02045

8. ATP:FMN adenylyltransferase (rxn00122_c0), EC 2.7.7.2
   ATP + FMN -> PPi + FAD  (cytosol)
   Genes: SPIGRAPES_RS02045

9. D-ribulose 5-phosphate formate-lyase (L-3,4-dihydroxybutan-2-one 4-phosphate-forming) (rxn05040_c0), EC 4.1.99.12
   D-Ribulose5-phosphate -> Formate + H+ + 3-4-dihydroxy-2-butanone4-phosphate  (cytosol)